One subsystem of 46506.2062 (emmamglass/Bacterial_Pathogens_GENRE_Database), a genome-scale metabolic model of Bacteroides stercoris: 14 reactions and 17 genes.
The model file names no subsystems; reactions are grouped by the subsystem or pathway that their identifiers have in BiGG, VMH, KEGG or MetaCyc, so a group may be only a fragment of its pathway.
Identifiers like bth:BT_4321 are KEGG genes, often of other species, which seem to stand in for this genome's matching genes.

- D-Arabinose5-phosphate + H2O + Phosphoenolpyruvate => 3-Deoxy-D-manno-octulosonate8-phosphate + Phosphate in the cytosol. 2-Dehydro-3-deoxy-D-octonate-8-phosphate (EC 2.5.1.55, 4.1.2.16), encoded by bth:BT_4321.
- H2O + 3-Deoxy-D-manno-octulosonate8-phosphate => Phosphate + KDO in the cytosol. 3-Deoxy-Manno-Octulosonate-8-Phosphatase (EC 3.1.3.45), encoded by bhf:C3V43_01605 or bis:DXK01_006205.
- KDO + CTP => CMP-KDO + PPi + H+ in the cytosol. CTP:3-deoxy-D-manno-octulosonate cytidylyltransferase (EC 2.7.7.38), encoded by lyj:FKV23_08795 or bcel:BcellWH2_00052.
- CMP-KDO + KDO-lipid IV(A) <=> kdo2-lipid iva + CMP + H+ in the cytosol. Cmp-3-Deoxy-D-Manno-Oct-2-Ulosonate:(Kdo)-Lipid Iva 3-Deoxy-D-Manno-Oct-2-Ulosonate Transferase (EC 2.4.99.13), encoded by bun:Bun01g_11180.
- kdo2-lipid iva + Dodecanoyl-ACP <=> Lauroyl-KDO2-lipid IV(A) + ACP in the cytosol. LAUROYLACYLTRAN-RXN (EC 2.3.1.-, 2.3.1.241), encoded by bun:Bun01g_00080.
- kdo2-lipid a + ACP <=> Lauroyl-KDO2-lipid IV(A) + Myristoyl-ACP in the cytosol. Endotoxin Synthesis (myristoyl transferase) (EC 2.3.1.-), encoded by btrh:F543_17070.
- UDP-N-acetylglucosamine + H+ + HMA <=> UDP-3-O-(beta-hydroxymyristoyl)-N-acetylglucosamine + ACP in the cytosol. (R)-3-Hydroxytetradecanoly-[Acyl-Carrier-Protein]:Udp-N-Acetyl-Glucosamine 3-O-(3-Hydroxytetradecanoyl)Transferase (EC 2.3.1.129), encoded by bun:Bun01g_09540 or bhl:Bache_1384.
- UDP-3-O-(beta-hydroxymyristoyl)-N-acetylglucosamine + H2O <=> Acetate + UDP-3-O-(beta-hydroxymyristoyl)-D-glucosamine in the cytosol. LpxC deacetylase (EC 3.5.1.108), encoded by bhl:Bache_1385.
- UDP-2,3-bis(3-hydroxytetradecanoyl)glucosamine + ACP <=> UDP-3-O-(beta-hydroxymyristoyl)-D-glucosamine + HMA in the cytosol. (3R)-3-Hydroxymyristoyl-[Acyl-Carrier Protein]:Udp-3-O-[(3R)-3-Hydroxymyristoyl]-Alpha-D-Glucosamine N-Acetyltransferase (EC 2.3.1.191), encoded by bzg:C4H11_05370.
- CMP-KDO + Lipid IV(A) <=> KDO-lipid IV(A) + CMP + H+ in the cytosol. Cmp-3-Deoxy-D-Manno-Oct-2-Ulosonate:Lipid Iva 3-Deoxy-D-Manno-Oct-2-Ulosonate Transferase (EC 2.4.99.12), encoded by bun:Bun01g_11180.
- KDO-lipid IV(A) + ATP <=> 4-O-Phospho-alpha-Kdo-(2->6)-lipid IVA + ADP + H+ in the cytosol. Atp:(Kdo)-Lipid Iva 3-Deoxy-Alpha-D-Manno-Oct-2-Ulopyranose 4-Phosphotransferase (EC 2.7.1.166), encoded by pca:Pcar_1269.
- H2O + UDP-2,3-bis(3-hydroxytetradecanoyl)glucosamine => 2 H+ + UMP + Lipid X in the cytosol. Udp-2,3-Diacylglucosamine Pyrophosphatase (EC 3.6.1.54), encoded by bzg:C4H11_07315.
- UDP-2,3-bis(3-hydroxytetradecanoyl)glucosamine + Lipid X <=> Lipid A disaccharide + UDP in the cytosol. Udp-2,3-Bis(3-Hydroxytetradecanoyl)Glucosamine:2,3-Bis-(3-Hydroxytetradecanoyl)-Alpha-D-Glucosaminyl-1-Phosphate 2,3-Bis(3-Hydroxytetradecanoyl)-Glucosaminyltransferase (EC 2.4.1.182), encoded by bun:Bun01g_15390 or bacc:BRDCF_p905.
- Lipid A disaccharide + ATP <=> Lipid IV(A) + ADP + H+ in the cytosol. Lipid-A 4'-Kinase (EC 2.7.1.130), encoded by bcel:BcellWH2_01481.

Subsystem: Lipopolysaccharide biosynthesis